Carbon metabolism - Azospirillum ramasamyi
KEGG pathway azm01200
Organism: Azospirillum ramasamyi (Prokaryotes > Bacteria > Alphaproteobacteria > Azospirillum)
Genes are placed on KEGG's reference pathway by orthology. The organism may not use every step.
Class: Pathway map

Glycolysis (Embden-Meyerhof pathway), glucose => pyruvate (module M00001, complete in this genome):
1) alpha-D-Glucose => alpha-D-Glucose 6-phosphate. ATP + alpha-D-Glucose <=> ADP + alpha-D-Glucose 6-phosphate (R01786, EC 2.7.1.2). Catalysed by glucokinase: DM194_00415.
2) alpha-D-Glucose 6-phosphate <=> D-Fructose 6-phosphate (R13199, EC 5.3.1.9). Catalysed by glucose-6-phosphate isomerase: DM194_02215.
3) D-Fructose 6-phosphate => D-Fructose 1,6-bisphosphate. ATP + D-Fructose 6-phosphate <=> ADP + D-Fructose 1,6-bisphosphate (R00756, EC 2.7.1.11). Catalysed by ATP-dependent phosphofructokinase / diphosphate-dependent phosphofructokinase: DM194_05495.
4) D-Fructose 1,6-bisphosphate <=> Glycerone phosphate + D-Glyceraldehyde 3-phosphate (R01068, EC 4.1.2.13). Catalysed by fructose-bisphosphate aldolase, class I: DM194_02990.
5) Glycerone phosphate <=> D-Glyceraldehyde 3-phosphate. D-Glyceraldehyde 3-phosphate <=> Glycerone phosphate (R01015, EC 5.3.1.1). Catalysed by triosephosphate isomerase (TIM): DM194_05185.
6) D-Glyceraldehyde 3-phosphate <=> 3-Phospho-D-glyceroyl phosphate. D-Glyceraldehyde 3-phosphate + Orthophosphate + NAD+ <=> 3-Phospho-D-glyceroyl phosphate + NADH + H+ (R01061, EC 1.2.1.12). Catalysed by glyceraldehyde 3-phosphate dehydrogenase (phosphorylating): gap (DM194_03015), gap (DM194_20010).
7) 3-Phospho-D-glyceroyl phosphate <=> 3-Phospho-D-glycerate. ATP + 3-Phospho-D-glycerate <=> ADP + 3-Phospho-D-glyceroyl phosphate (R01512, EC 2.7.2.3). Catalysed by phosphoglycerate kinase: pgk (DM194_09850).
8) 3-Phospho-D-glycerate <=> 2-Phospho-D-glycerate. 2-Phospho-D-glycerate <=> 3-Phospho-D-glycerate (R01518, EC 5.4.2.11, 5.4.2.12). Catalysed by 2,3-bisphosphoglycerate-dependent phosphoglycerate mutase: DM194_13725; 2,3-bisphosphoglycerate-independent phosphoglycerate mutase: DM194_08935; 2,3-bisphosphoglycerate-dependent phosphoglycerate mutase: DM194_18715.
9) 2-Phospho-D-glycerate <=> Phosphoenolpyruvate. 2-Phospho-D-glycerate <=> Phosphoenolpyruvate + H2O (R00658, EC 4.2.1.11). Catalysed by enolase 1/2/3: DM194_15820.
10) Phosphoenolpyruvate => Pyruvate. ATP + Pyruvate <=> ADP + Phosphoenolpyruvate (R00200, EC 2.7.1.40). Catalysed by pyruvate kinase: pyk (DM194_15520), pyk (DM194_15915), pyk (DM194_23800).

Citrate cycle (TCA cycle, Krebs cycle) (module M00009, complete in this genome):
1) Acetyl-CoA + Oxaloacetate <=> Citrate. Citrate + CoA <=> Acetyl-CoA + H2O + Oxaloacetate (R00351, EC 2.3.3.1). Catalysed by citrate synthase: gltA (DM194_04020), gltA (DM194_25235).
2) Citrate => Isocitrate. Citrate <=> cis-Aconitate + H2O (R01325, EC 4.2.1.3). Catalysed by aconitate hydratase: acnA (DM194_09450); aconitate hydratase 2 / 2-methylisocitrate dehydratase: acnB (DM194_17460). Then: Isocitrate <=> cis-Aconitate + H2O (R01900, EC 4.2.1.3). Catalysed by aconitate hydratase: acnA; aconitate hydratase 2 / 2-methylisocitrate dehydratase: acnB. Alternatively: Citrate <=> Isocitrate (R01324, EC 4.2.1.3). Catalysed by aconitate hydratase: acnA; aconitate hydratase 2 / 2-methylisocitrate dehydratase: acnB.
3) Isocitrate => 2-Oxoglutarate. Isocitrate + NADP+ <=> Oxalosuccinate + NADPH + H+ (R01899, EC 1.1.1.42). Catalysed by isocitrate dehydrogenase: DM194_06565, DM194_06600. Then: Oxalosuccinate <=> 2-Oxoglutarate + CO2 (R00268, EC 1.1.1.42). Catalysed by isocitrate dehydrogenase: DM194_06565, DM194_06600. Alternatively: Isocitrate + NADP+ <=> 2-Oxoglutarate + CO2 + NADPH + H+ (R00267, EC 1.1.1.42). Catalysed by isocitrate dehydrogenase: DM194_06565, DM194_06600.
4) 2-Oxoglutarate + Enzyme N6-(lipoyl)lysine => [Dihydrolipoyllysine-residue succinyltransferase] S-succinyldihydrolipoyllysine. 2-Oxoglutarate + Thiamin diphosphate <=> 3-Carboxy-1-hydroxypropyl-ThPP + CO2 (R00621, EC 1.2.4.2). Catalysed by 2-oxoglutarate dehydrogenase E1 component: sucA (DM194_00570), sucA (DM194_21405). Then: 3-Carboxy-1-hydroxypropyl-ThPP + Enzyme N6-(lipoyl)lysine <=> [Dihydrolipoyllysine-residue succinyltransferase] S-succinyldihydrolipoyllysine + Thiamin diphosphate (R03316, EC 1.2.4.2). Catalysed by 2-oxoglutarate dehydrogenase E1 component: sucA. Alternatively: 2-Oxoglutarate + Enzyme N6-(lipoyl)lysine <=> [Dihydrolipoyllysine-residue succinyltransferase] S-succinyldihydrolipoyllysine + CO2 (R01700, EC 1.2.4.2). Catalysed by 2-oxoglutarate dehydrogenase E1 component: sucA.
5) [Dihydrolipoyllysine-residue succinyltransferase] S-succinyldihydrolipoyllysine => Succinyl-CoA + Enzyme N6-(dihydrolipoyl)lysine. Succinyl-CoA + Enzyme N6-(dihydrolipoyl)lysine <=> CoA + [Dihydrolipoyllysine-residue succinyltransferase] S-succinyldihydrolipoyllysine (R02570, EC 2.3.1.61). Catalysed by 2-oxoglutarate dehydrogenase E2 component (dihydrolipoamide succinyltransferase): DM194_00565.
6) Enzyme N6-(dihydrolipoyl)lysine => Enzyme N6-(lipoyl)lysine. Enzyme N6-(dihydrolipoyl)lysine + NAD+ <=> Enzyme N6-(lipoyl)lysine + NADH + H+ (R07618, EC 1.8.1.4). Catalysed by dihydrolipoyl dehydrogenase: lpdA (DM194_04700), DM194_09810.
7) Succinyl-CoA <=> Succinate. ATP + Succinate + CoA <=> ADP + Orthophosphate + Succinyl-CoA (R00405, EC 6.2.1.5). Catalysed by succinyl-CoA synthetase alpha subunit: DM194_00575, DM194_16045; succinyl-CoA synthetase beta subunit: DM194_00580, DM194_16040. Alternatively: Succinyl-CoA + Acetate <=> Acetyl-CoA + Succinate (R10343, EC 2.8.3.18). Catalysed by succinyl-CoA:acetate CoA-transferase: DM194_22700.
8) Succinate <=> Fumarate. Quinone + Succinate <=> Hydroquinone + Fumarate (R02164, EC 1.3.5.1). Catalysed by succinate dehydrogenase flavoprotein subunit: DM194_10795; succinate dehydrogenase iron-sulfur subunit: DM194_10790; succinate dehydrogenase cytochrome b subunit: sdhC (DM194_10805); succinate dehydrogenase membrane anchor subunit: sdhD (DM194_10800).
9) Fumarate <=> (S)-Malate. (S)-Malate <=> Fumarate + H2O (R01082, EC 4.2.1.2). Catalysed by fumarate hydratase, class I: DM194_14465; fumarate hydratase, class II: fumC (DM194_05540).
10) (S)-Malate <=> Oxaloacetate. (S)-Malate + NAD+ <=> Oxaloacetate + NADH + H+ (R00342, EC 1.1.1.37). Catalysed by malate dehydrogenase: mdh (DM194_00585).

Pentose phosphate pathway, non-oxidative phase, fructose-6P => ribose-5P (module M00007, complete in this genome):
1) D-Fructose 6-phosphate + D-Glyceraldehyde 3-phosphate <=> D-Erythrose 4-phosphate + D-Xylulose 5-phosphate (R01067, EC 2.2.1.1). Catalysed by transketolase: tkt (DM194_03020), DM194_15650, DM194_15655, tkt (DM194_20755).
2) D-Erythrose 4-phosphate + D-Fructose 6-phosphate <=> Sedoheptulose 7-phosphate + D-Glyceraldehyde 3-phosphate. Sedoheptulose 7-phosphate + D-Glyceraldehyde 3-phosphate <=> D-Erythrose 4-phosphate + D-Fructose 6-phosphate (R08575, EC 2.2.1.2). Catalysed by transaldolase: fsa (DM194_09785).
3) Sedoheptulose 7-phosphate + D-Glyceraldehyde 3-phosphate <=> D-Ribose 5-phosphate + D-Xylulose 5-phosphate (R01641, EC 2.2.1.1). Catalysed by transketolase: tkt, DM194_15650, DM194_15655.
4) D-Xylulose 5-phosphate <=> D-Ribulose 5-phosphate. D-Ribulose 5-phosphate <=> D-Xylulose 5-phosphate (R01529, EC 5.1.3.1). Catalysed by ribulose-phosphate 3-epimerase: DM194_04750.
5) D-Ribulose 5-phosphate <=> D-Ribose 5-phosphate. D-Ribose 5-phosphate <=> D-Ribulose 5-phosphate (R01056, EC 5.3.1.6). Catalysed by ribose 5-phosphate isomerase B: rpiB (DM194_03220).

Glyoxylate cycle (module M00012, complete in this genome):
1) Acetyl-CoA + Oxaloacetate <=> Citrate. Reaction R00351 (gltA), as in step 1 of module M00009.
2) Citrate => cis-Aconitate. Reaction R01325 (acnA, acnB), as in step 2 of module M00009.
3) cis-Aconitate => Isocitrate. Reaction R01900 (acnA, acnB), as in step 2 of module M00009.
4) Isocitrate => Glyoxylate. Isocitrate <=> Succinate + Glyoxylate (R00479, EC 4.1.3.1). Catalysed by isocitrate/methylisocitrate lyase: DM194_23345.
5) Acetyl-CoA + Glyoxylate <=> (S)-Malate. (S)-Malate + CoA <=> Acetyl-CoA + H2O + Glyoxylate (R00472, EC 2.3.3.9). Catalysed by malate synthase: DM194_09975, DM194_17320.
6) (S)-Malate <=> Oxaloacetate. Reaction R00342 (mdh), as in step 10 of module M00009.

Glycine cleavage system (module M00621, complete in this genome):
1) Glycine + Lipoylprotein <=> [Protein]-S8-aminomethyldihydrolipoyllysine + CO2 (R03425, EC 1.4.4.2). Catalysed by glycine cleavage system P protein (glycine dehydrogenase) subunit 1: DM194_05045; glycine cleavage system P protein (glycine dehydrogenase) subunit 2: DM194_05040.
2) [Protein]-S8-aminomethyldihydrolipoyllysine + Tetrahydrofolate <=> Dihydrolipoylprotein + 5,10-Methylenetetrahydrofolate + Ammonia (R04125, EC 2.1.2.10). Catalysed by glycine cleavage system T protein (aminomethyltransferase): DM194_05055.
3) Dihydrolipoylprotein => Lipoylprotein. Dihydrolipoylprotein + NAD+ <=> Lipoylprotein + NADH + H+ (R03815, EC 1.8.1.4). Catalysed by dihydrolipoyl dehydrogenase: lpdA, DM194_09810.
4) From the substrate of step 2: Glycine + Tetrahydrofolate => Ammonia + 5,10-Methylenetetrahydrofolate. Glycine + Tetrahydrofolate + NAD+ <=> 5,10-Methylenetetrahydrofolate + Ammonia + CO2 + NADH + H+ (R01221, EC 1.4.1.27). Catalysed by glycine cleavage system P protein (glycine dehydrogenase) subunit 1: DM194_05045; glycine cleavage system P protein (glycine dehydrogenase) subunit 2: DM194_05040; dihydrolipoyl dehydrogenase: lpdA, DM194_09810; glycine cleavage system T protein (aminomethyltransferase): DM194_05055; glycine cleavage system H protein: gcvH (DM194_05050).

Serine biosynthesis, glycerate-3P => serine (module M00020, complete in this genome):
1) 3-Phospho-D-glycerate => 3-Phosphonooxypyruvate. 3-Phospho-D-glycerate + NAD+ <=> 3-Phosphonooxypyruvate + NADH + H+ (R01513, EC 1.1.1.95). Catalysed by D-3-phosphoglycerate dehydrogenase / 2-oxoglutarate reductase: DM194_03370.
2) 3-Phosphonooxypyruvate => O-Phospho-L-serine. O-Phospho-L-serine + 2-Oxoglutarate <=> 3-Phosphonooxypyruvate + L-Glutamate (R04173, EC 2.6.1.52). Catalysed by phosphoserine aminotransferase: DM194_19145.
3) O-Phospho-L-serine => L-Serine. O-Phospho-L-serine + H2O <=> L-Serine + Orthophosphate (R00582, EC 3.1.3.3). Catalysed by phosphoserine phosphatase: serB (DM194_08180).

Propanoyl-CoA metabolism, propanoyl-CoA => succinyl-CoA (module M00741, complete in this genome):
1) Propanoyl-CoA => (S)-Methylmalonyl-CoA. ATP + Propanoyl-CoA + HCO3- <=> ADP + Orthophosphate + (S)-Methylmalonyl-CoA (R01859, EC 6.4.1.3). Catalysed by propionyl-CoA carboxylase alpha subunit: DM194_18330; propionyl-CoA carboxylase beta subunit: DM194_18325.
2) (S)-Methylmalonyl-CoA => (R)-Methylmalonyl-CoA. (R)-Methylmalonyl-CoA <=> (S)-Methylmalonyl-CoA (R02765, EC 5.1.99.1). Catalysed by methylmalonyl-CoA/ethylmalonyl-CoA epimerase: mce (DM194_07950).
3) (R)-Methylmalonyl-CoA <=> Succinyl-CoA (R00833, EC 5.4.99.2). Catalysed by methylmalonyl-CoA mutase: DM194_18335.

Pyruvate oxidation, pyruvate => acetyl-CoA (module M00307, complete in this genome):
1) Pyruvate + Thiamin diphosphate => 2-(alpha-Hydroxyethyl)thiamine diphosphate. Pyruvate + Thiamin diphosphate <=> 2-(alpha-Hydroxyethyl)thiamine diphosphate + CO2 (R00014, EC 1.2.4.1). Catalysed by pyruvate dehydrogenase E1 component subunit alpha: pdhA (DM194_04720); pyruvate dehydrogenase E1 component subunit beta: DM194_04715; pyruvate dehydrogenase E1 component: DM194_14450.
2) 2-(alpha-Hydroxyethyl)thiamine diphosphate + Enzyme N6-(lipoyl)lysine <=> [Dihydrolipoyllysine-residue acetyltransferase] S-acetyldihydrolipoyllysine + Thiamin diphosphate (R03270, EC 1.2.4.1). Catalysed by pyruvate dehydrogenase E1 component subunit alpha: pdhA; pyruvate dehydrogenase E1 component subunit beta: DM194_04715; pyruvate dehydrogenase E1 component: DM194_14450.
3) [Dihydrolipoyllysine-residue acetyltransferase] S-acetyldihydrolipoyllysine => Acetyl-CoA + Enzyme N6-(dihydrolipoyl)lysine. Acetyl-CoA + Enzyme N6-(dihydrolipoyl)lysine <=> CoA + [Dihydrolipoyllysine-residue acetyltransferase] S-acetyldihydrolipoyllysine (R02569, EC 2.3.1.12). Catalysed by pyruvate dehydrogenase E2 component (dihydrolipoyllysine-residue acetyltransferase): DM194_02695, DM194_04710.
  Alternative to steps 1-3: Pyruvate => Acetyl-CoA. Pyruvate + CoA + NAD+ <=> Acetyl-CoA + CO2 + NADH + H+ (R00209, EC 1.2.1.104). Catalysed by pyruvate dehydrogenase E1 component subunit alpha: pdhA; pyruvate dehydrogenase E1 component subunit beta: DM194_04715; pyruvate dehydrogenase E1 component: DM194_14450; dihydrolipoyl dehydrogenase: lpdA, DM194_09810; pyruvate dehydrogenase E2 component (dihydrolipoyllysine-residue acetyltransferase): DM194_02695, DM194_04710. Alternatively: 2 Reduced ferredoxin + Acetyl-CoA + CO2 + 2 H+ <=> 2 Oxidized ferredoxin + Pyruvate + CoA (R01196, EC 1.2.7.1). Catalysed by pyruvate-ferredoxin/flavodoxin oxidoreductase: nifJ (DM194_17500). Alternatively: Pyruvate + CoA + Oxidized flavodoxin <=> Acetyl-CoA + CO2 + Reduced flavodoxin (R10866, EC 1.2.8.1). Catalysed by pyruvate-ferredoxin/flavodoxin oxidoreductase: nifJ.
4) Enzyme N6-(dihydrolipoyl)lysine => Enzyme N6-(lipoyl)lysine. Reaction R07618 (lpdA, DM194_09810), as in step 6 of module M00009.

Cysteine biosynthesis, serine => cysteine (module M00021, complete in this genome):
1) L-Serine => O-Acetyl-L-serine. L-Serine + Acetyl-CoA <=> O-Acetyl-L-serine + CoA (R00586, EC 2.3.1.30). Catalysed by serine O-acetyltransferase: cysE (DM194_01950), cysE (DM194_07575), DM194_13760, cysE (DM194_23175).
2) O-Acetyl-L-serine + Hydrogen sulfide => L-Cysteine. O-Acetyl-L-serine + Hydrogen sulfide <=> L-Cysteine + Acetate (R00897, EC 2.5.1.47). Catalysed by cysteine synthase: DM194_03890, DM194_06120, cysK (DM194_10185).

Phosphate acetyltransferase-acetate kinase pathway, acetyl-CoA => acetate (module M00579, complete in this genome):
1) Acetyl-CoA <=> Acetyl phosphate. Acetyl-CoA + Orthophosphate <=> CoA + Acetyl phosphate (R00230, EC 2.3.1.8). Catalysed by phosphate acetyltransferase: DM194_02195, DM194_20020.
2) Acetyl phosphate <=> Acetate. ATP + Acetate <=> ADP + Acetyl phosphate (R00315, EC 2.7.2.1). Catalysed by acetate kinase: DM194_02200, DM194_20015.

CAM (Crassulacean acid metabolism), light (module M00169, complete in this genome):
1) (S)-Malate <=> Pyruvate + CO2. (S)-Malate + NADP+ <=> Pyruvate + CO2 + NADPH + H+ (R00216, EC 1.1.1.40). Catalysed by malate dehydrogenase (oxaloacetate-decarboxylating)(NADP+): DM194_11630, DM194_13455.
2) Pyruvate => Phosphoenolpyruvate. ATP + Pyruvate + Orthophosphate <=> AMP + Phosphoenolpyruvate + Diphosphate (R00206, EC 2.7.9.1). Catalysed by pyruvate, orthophosphate dikinase: DM194_00480, DM194_15930.

Reductive pentose phosphate cycle (Calvin cycle) (module M00165, partly present):
1) CO2 + D-Ribulose 1,5-bisphosphate => 3-Phospho-D-glycerate. Reaction R00024. No gene is listed for this step.
2) 3-Phospho-D-glycerate <=> 3-Phospho-D-glyceroyl phosphate. Reaction R01512 (pgk), as in step 7 of module M00001.
3) 3-Phospho-D-glyceroyl phosphate <=> D-Glyceraldehyde 3-phosphate. Reaction R01061 (gap), as in step 6 of module M00001.
4) D-Glyceraldehyde 3-phosphate <=> Glycerone phosphate. Reaction R01015 (DM194_05185), as in step 5 of module M00001.
5) D-Glyceraldehyde 3-phosphate + Glycerone phosphate <=> D-Fructose 1,6-bisphosphate. Reaction R01068 (DM194_02990), as in step 4 of module M00001.
6) D-Fructose 1,6-bisphosphate => D-Fructose 6-phosphate. D-Fructose 1,6-bisphosphate + H2O <=> D-Fructose 6-phosphate + Orthophosphate (R00762, EC 3.1.3.11). Catalysed by fructose-1,6-bisphosphatase II / sedoheptulose-1,7-bisphosphatase: glpX (DM194_05975).
7) D-Fructose 6-phosphate + D-Glyceraldehyde 3-phosphate <=> D-Erythrose 4-phosphate + D-Xylulose 5-phosphate. Reaction R01067 (tkt, DM194_15650, DM194_15655), as in step 1 of module M00007.
8) D-Erythrose 4-phosphate + Glycerone phosphate => Sedoheptulose 1,7-bisphosphate. Sedoheptulose 1,7-bisphosphate <=> Glycerone phosphate + D-Erythrose 4-phosphate (R01829, EC 4.1.2.13). Catalysed by fructose-bisphosphate aldolase, class I: DM194_02990.
9) From the product of step 7: D-Erythrose 4-phosphate + D-Fructose 6-phosphate <=> Sedoheptulose 7-phosphate + D-Glyceraldehyde 3-phosphate. Reaction R08575 (fsa), as in step 2 of module M00007.
10) From the product of step 8: Sedoheptulose 1,7-bisphosphate => Sedoheptulose 7-phosphate. Sedoheptulose 1,7-bisphosphate + H2O <=> Sedoheptulose 7-phosphate + Orthophosphate (R01845, EC 3.1.3.11, 3.1.3.37). Catalysed by fructose-1,6-bisphosphatase II / sedoheptulose-1,7-bisphosphatase: glpX.
11) Sedoheptulose 7-phosphate + D-Glyceraldehyde 3-phosphate <=> D-Ribose 5-phosphate + D-Xylulose 5-phosphate. Reaction R01641 (tkt, DM194_15650, DM194_15655), as in step 3 of module M00007.
12) D-Ribose 5-phosphate <=> D-Ribulose 5-phosphate. Reaction R01056 (rpiB), as in step 5 of module M00007.
13) From the product of step 11: D-Xylulose 5-phosphate <=> D-Ribulose 5-phosphate. Reaction R01529 (DM194_04750), as in step 4 of module M00007.
14) D-Ribulose 5-phosphate => D-Ribulose 1,5-bisphosphate. Reaction R01523. No gene is listed for this step.

Pentose phosphate pathway (Pentose phosphate cycle) (module M00004, partly present):
1) beta-D-Glucose 6-phosphate => D-Glucono-1,5-lactone 6-phosphate. beta-D-Glucose 6-phosphate + NADP+ <=> D-Glucono-1,5-lactone 6-phosphate + NADPH + H+ (R02736, EC 1.1.1.363, 1.1.1.49). Catalysed by glucose-6-phosphate 1-dehydrogenase: zwf (DM194_18615). Alternatively: beta-D-Glucose 6-phosphate + NAD+ <=> D-Glucono-1,5-lactone 6-phosphate + NADH + H+ (R10907, EC 1.1.1.363). Catalysed by glucose-6-phosphate 1-dehydrogenase: zwf.
2) D-Glucono-1,5-lactone 6-phosphate => 6-Phospho-D-gluconate. Reaction R02035. No gene is listed for this step.
3) 6-Phospho-D-gluconate => D-Ribulose 5-phosphate. Reaction R01528 or R10221. No gene is listed for this step.
4) D-Ribulose 5-phosphate <=> D-Xylulose 5-phosphate. Reaction R01529 (DM194_04750), as in step 4 of module M00007.
5) From the product of step 3: D-Ribulose 5-phosphate <=> D-Ribose 5-phosphate. Reaction R01056 (rpiB), as in step 5 of module M00007.
6) D-Ribose 5-phosphate + D-Xylulose 5-phosphate <=> Sedoheptulose 7-phosphate + D-Glyceraldehyde 3-phosphate. Reaction R01641 (tkt, DM194_15650, DM194_15655), as in step 3 of module M00007.
7) Sedoheptulose 7-phosphate + D-Glyceraldehyde 3-phosphate <=> D-Erythrose 4-phosphate + D-Fructose 6-phosphate. Reaction R08575 (fsa), as in step 2 of module M00007.
8) D-Erythrose 4-phosphate + D-Xylulose 5-phosphate <=> D-Fructose 6-phosphate + D-Glyceraldehyde 3-phosphate. Reaction R01067 (tkt, DM194_15650, DM194_15655), as in step 1 of module M00007.
9) D-Fructose 6-phosphate <=> alpha-D-Glucose 6-phosphate. Reaction R13199 (DM194_02215), as in step 2 of module M00001.
10) alpha-D-Glucose 6-phosphate <=> beta-D-Glucose 6-phosphate (R02739, EC 5.3.1.9). Catalysed by glucose-6-phosphate isomerase: DM194_02215.

Ethylmalonyl pathway (module M00373, partly present):
1) Acetyl-CoA <=> Acetoacetyl-CoA. 2 Acetyl-CoA <=> CoA + Acetoacetyl-CoA (R00238, EC 2.3.1.9). Catalysed by acetyl-CoA C-acetyltransferase: DM194_08800, DM194_14530, DM194_17015, DM194_19325.
2) Acetoacetyl-CoA <=> (R)-3-Hydroxybutanoyl-CoA. (R)-3-Hydroxybutanoyl-CoA + NADP+ <=> Acetoacetyl-CoA + NADPH + H+ (R01977, EC 1.1.1.36). Catalysed by acetoacetyl-CoA reductase: DM194_08795.
3) (R)-3-Hydroxybutanoyl-CoA <=> Crotonoyl-CoA. (R)-3-Hydroxybutanoyl-CoA <=> Crotonoyl-CoA + H2O (R03027, EC 4.2.1.55). Catalysed by 3-hydroxybutyryl-CoA dehydratase: DM194_01805.
4) Crotonoyl-CoA => (2S)-Ethylmalonyl-CoA. Reaction R09291. No gene is listed for this step.
5) (2S)-Ethylmalonyl-CoA <=> (2R)-Ethylmalonyl-CoA (R09979, EC 5.1.99.1). Catalysed by methylmalonyl-CoA/ethylmalonyl-CoA epimerase: mce.
6) (2R)-Ethylmalonyl-CoA => (2S)-Methylsuccinyl-CoA. Reaction R09292. No gene is listed for this step.
7) (2S)-Methylsuccinyl-CoA => 2-Methylfumaryl-CoA. (2S)-Methylsuccinyl-CoA + Electron-transferring flavoprotein <=> 2-Methylfumaryl-CoA + Reduced electron-transferring flavoprotein (R09293, EC 1.3.8.12). Catalysed by (2S)-methylsuccinyl-CoA dehydrogenase: DM194_21400.
8) 2-Methylfumaryl-CoA <=> L-erythro-3-Methylmalyl-CoA. Reaction R05076. No gene is listed for this step.
9) L-erythro-3-Methylmalyl-CoA <=> Propanoyl-CoA + Glyoxylate. Reaction R00934. No gene is listed for this step.
10) Glyoxylate <=> L-Malyl-CoA. Reaction R00473. No gene is listed for this step.
11) L-Malyl-CoA => (S)-Malate. Reaction R10612. No gene is listed for this step.
12) From the product of step 9: Propanoyl-CoA => (S)-Methylmalonyl-CoA. Reaction R01859 (DM194_18330, DM194_18325), as in step 1 of module M00741.
13) (S)-Methylmalonyl-CoA => (R)-Methylmalonyl-CoA. Reaction R02765 (mce), as in step 2 of module M00741.
14) (R)-Methylmalonyl-CoA => Succinyl-CoA. Reaction R00833 (DM194_18335), as in step 3 of module M00741.

Formaldehyde assimilation, serine pathway (module M00346, partly present):
1) Glycine => L-Serine. 5,10-Methylenetetrahydrofolate + Glycine + H2O <=> Tetrahydrofolate + L-Serine (R00945, EC 2.1.2.1). Catalysed by glycine hydroxymethyltransferase: glyA (DM194_03225).
2) L-Serine => Hydroxypyruvate. Reaction R00588. No gene is listed for this step.
3) Hydroxypyruvate => D-Glycerate. D-Glycerate + NAD+ <=> Hydroxypyruvate + NADH + H+ (R01388, EC 1.1.1.29). Catalysed by glycerate dehydrogenase: DM194_20750.
4) D-Glycerate => 2-Phospho-D-glycerate. D-Glycerate + ATP <=> 2-Phospho-D-glycerate + ADP (R08572, EC 2.7.1.165). Catalysed by glycerate 2-kinase: DM194_20745, DM194_24260.
5) 2-Phospho-D-glycerate <=> Phosphoenolpyruvate. Reaction R00658 (DM194_15820), as in step 9 of module M00001.
6) Phosphoenolpyruvate => Oxaloacetate. Orthophosphate + Oxaloacetate <=> H2O + Phosphoenolpyruvate + CO2 (R00345, EC 4.1.1.31). Catalysed by phosphoenolpyruvate carboxylase: DM194_25715.
7) Oxaloacetate <=> (S)-Malate. Reaction R00342 (mdh), as in step 10 of module M00009.
8) (S)-Malate => L-Malyl-CoA. Reaction R01256. No gene is listed for this step.
9) L-Malyl-CoA <=> Glyoxylate. Reaction R00473. No gene is listed for this step.
10) Glyoxylate => Glycine. Reaction R00588. No gene is listed for this step.

Semi-phosphorylative Entner-Doudoroff pathway, gluconate => glycerate-3P (module M00308, partly present):
1) D-Gluconic acid => 2-Dehydro-3-deoxy-D-gluconate. Reaction R01538. No gene is listed for this step.
2) 2-Dehydro-3-deoxy-D-gluconate => 2-Dehydro-3-deoxy-6-phospho-D-gluconate. ATP + 2-Dehydro-3-deoxy-D-gluconate <=> ADP + 2-Dehydro-3-deoxy-6-phospho-D-gluconate (R01541, EC 2.7.1.45). Catalysed by 2-dehydro-3-deoxygluconokinase: DM194_22990.
3) 2-Dehydro-3-deoxy-6-phospho-D-gluconate <=> D-Glyceraldehyde 3-phosphate + Pyruvate (R05605, EC 4.1.2.14). Catalysed by 2-dehydro-3-deoxyphosphogluconate aldolase / (4S)-4-hydroxy-2-oxoglutarate aldolase: DM194_25615.
4) D-Glyceraldehyde 3-phosphate <=> 3-Phospho-D-glyceroyl phosphate. Reaction R01061 (gap), as in step 6 of module M00001.
5) 3-Phospho-D-glyceroyl phosphate <=> 3-Phospho-D-glycerate. Reaction R01512 (pgk), as in step 7 of module M00001.

Further reactions:
  Acetyl-CoA => Malonyl-CoA. ATP + Acetyl-CoA + HCO3- <=> ADP + Orthophosphate + Malonyl-CoA (R00742, EC 6.4.1.2). Catalysed by acetyl-CoA carboxylase, biotin carboxylase subunit: accC (DM194_03515); acetyl-CoA carboxylase carboxyl transferase subunit alpha: DM194_10085; acetyl-CoA carboxylase carboxyl transferase subunit beta: DM194_11295; acetyl-CoA carboxylase biotin carboxyl carrier protein: accB (DM194_03510).
  2-Methylfumaryl-CoA <=> 3-Methylfumaryl-CoA (R09283, EC 5.4.1.3). Catalysed by 2-methylfumaryl-CoA isomerase: DM194_21385.
  3-Methylfumaryl-CoA => (3S)-Citramalyl-CoA. 3-Methylfumaryl-CoA + H2O <=> (3S)-Citramalyl-CoA (R09282, EC 4.2.1.153). Catalysed by 3-methylfumaryl-CoA hydratase: DM194_21440.
  Crotonoyl-CoA <=> (S)-3-Hydroxybutanoyl-CoA. (S)-3-Hydroxybutanoyl-CoA <=> Crotonoyl-CoA + H2O (R03026, EC 4.2.1.150). Catalysed by short-chain-enoyl-CoA hydratase: DM194_26825.
  (S)-3-Hydroxybutanoyl-CoA <=> Acetoacetyl-CoA. (S)-3-Hydroxybutanoyl-CoA + NAD+ <=> Acetoacetyl-CoA + NADH + H+ (R01975, EC 1.1.1.35). Catalysed by 3-hydroxyacyl-CoA dehydrogenase: DM194_13945, DM194_17705, DM194_18540.
  Hydrogen peroxide => Oxygen. 2 Hydrogen peroxide <=> Oxygen + 2 H2O (R00009, EC 1.11.1.6). Catalysed by catalase: DM194_17840.
  CO2 <=> Formylmethanofuran. Formylmethanofuran + 2 Oxidized ferredoxin + H2O <=> Methanofuran + 2 Reduced ferredoxin + CO2 + 2 H+ (R03015, EC 1.2.7.12). Catalysed by formylmethanofuran dehydrogenase subunit A: DM194_17100; formylmethanofuran dehydrogenase subunit B: DM194_17095; formylmethanofuran dehydrogenase subunit C: DM194_17110.
  Formylmethanofuran => 5-Formyl-5,6,7,8-tetrahydromethanopterin. Formylmethanofuran + 5,6,7,8-Tetrahydromethanopterin <=> Methanofuran + 5-Formyl-5,6,7,8-tetrahydromethanopterin (R03390, EC 2.3.1.101). Catalysed by formylmethanofuran--tetrahydromethanopterin N-formyltransferase: fhcD (DM194_17105).
  5-Formyl-5,6,7,8-tetrahydromethanopterin <=> 5,10-Methenyltetrahydromethanopterin. 5,10-Methenyltetrahydromethanopterin + H2O <=> 5-Formyl-5,6,7,8-tetrahydromethanopterin + H+ (R03464, EC 3.5.4.27). Catalysed by methenyltetrahydromethanopterin cyclohydrolase: DM194_17080.
  Acetate => Acetyl-CoA. ATP + Acetate + CoA <=> AMP + Diphosphate + Acetyl-CoA (R00235, EC 6.2.1.1). Catalysed by acetyl-CoA synthetase: acs (DM194_09415), DM194_13425, DM194_15555.
  10-Formyltetrahydrofolate => 5,10-Methenyltetrahydrofolate. 5,10-Methenyltetrahydrofolate + H2O <=> 10-Formyltetrahydrofolate + H+ (R01655, EC 3.5.4.9). Catalysed by methylenetetrahydrofolate dehydrogenase (NADP+) / methenyltetrahydrofolate cyclohydrolase: DM194_11325.
  5,10-Methenyltetrahydrofolate => 5,10-Methylenetetrahydrofolate. 5,10-Methylenetetrahydrofolate + NADP+ <=> 5,10-Methenyltetrahydrofolate + NADPH (R01220, EC 1.5.1.5). Catalysed by methylenetetrahydrofolate dehydrogenase (NADP+) / methenyltetrahydrofolate cyclohydrolase: DM194_11325.
  5,10-Methylenetetrahydrofolate => 5-Methyltetrahydrofolate. 5-Methyltetrahydrofolate + NAD+ <=> 5,10-Methylenetetrahydrofolate + NADH + H+ (R07168, EC 1.5.1.54). Catalysed by methylenetetrahydrofolate reductase (NADH): metF (DM194_02770).
  Propanoyl-CoA => Propenoyl-CoA. Electron-transferring flavoprotein + Propanoyl-CoA <=> Reduced electron-transferring flavoprotein + Propenoyl-CoA (R04432, EC 1.3.8.1). Catalysed by butyryl-CoA dehydrogenase: DM194_14525.
  3-Oxopropanoate => Acetyl-CoA. 3-Oxopropanoate + CoA + NAD+ <=> Acetyl-CoA + CO2 + NADH + H+ (R00705, EC 1.2.1.18, 1.2.1.27). Catalysed by malonate-semialdehyde dehydrogenase (acetylating) / methylmalonate-semialdehyde dehydrogenase: mmsA (DM194_13980), mmsA (DM194_23690).
  3-Oxopropanoate => Acetyl-CoA. 3-Oxopropanoate + CoA + NADP+ <=> Acetyl-CoA + CO2 + NADPH + H+ (R00706, EC 1.2.1.18). Catalysed by malonate-semialdehyde dehydrogenase (acetylating) / methylmalonate-semialdehyde dehydrogenase: mmsA.
  6-Phospho-D-gluconate => 2-Dehydro-3-deoxy-6-phospho-D-gluconate. 6-Phospho-D-gluconate <=> 2-Dehydro-3-deoxy-6-phospho-D-gluconate + H2O (R02036, EC 4.2.1.12). Catalysed by phosphogluconate dehydratase: DM194_18610.
  D-Ribose 5-phosphate <=> 5-Phospho-alpha-D-ribose 1-diphosphate. ATP + D-Ribose 5-phosphate <=> AMP + 5-Phospho-alpha-D-ribose 1-diphosphate (R01049, EC 2.7.6.1). Catalysed by ribose-phosphate pyrophosphokinase: DM194_08420, DM194_25035.
  (Z)-But-2-ene-1,2,3-tricarboxylate <=> (2S,3R)-3-Hydroxybutane-1,2,3-tricarboxylate. (2S,3R)-3-Hydroxybutane-1,2,3-tricarboxylate <=> (Z)-But-2-ene-1,2,3-tricarboxylate + H2O (R04425, EC 4.2.1.99). Catalysed by aconitate hydratase 2 / 2-methylisocitrate dehydratase: acnB; aconitate hydratase A / 2-methylisocitrate dehydratase: acnA.
  Butanoyl-CoA => Crotonoyl-CoA. Butanoyl-CoA + FAD <=> FADH2 + Crotonoyl-CoA (R01175, EC 1.3.8.1). Catalysed by butyryl-CoA dehydrogenase: DM194_14525.
  (S)-3-Hydroxybutanoyl-CoA <=> Acetoacetyl-CoA. (S)-3-Hydroxybutanoyl-CoA + NADP+ <=> Acetoacetyl-CoA + NADPH + H+ (R01976, EC 1.1.1.157). Catalysed by 3-hydroxybutyryl-CoA dehydrogenase: DM194_14010, paaC (DM194_22900), DM194_24920, DM194_25930.
  2-Oxoglutarate => Succinyl-CoA. 2-Oxoglutarate + CoA + NAD+ <=> Succinyl-CoA + CO2 + NADH + H+ (R08549, EC 1.2.1.105). Catalysed by 2-oxoglutarate dehydrogenase E1 component: sucA; dihydrolipoyl dehydrogenase: lpdA, DM194_09810; 2-oxoglutarate dehydrogenase E2 component (dihydrolipoamide succinyltransferase): DM194_00565.
  alpha-D-Glucose 6-phosphate <=> beta-D-Fructose 6-phosphate (R02740, EC 5.3.1.9). Catalysed by glucose-6-phosphate isomerase: DM194_02215.
  L-Serine => Ammonia + Pyruvate. L-Serine <=> Pyruvate + Ammonia (R00220, EC 4.3.1.17, 4.3.1.19). Catalysed by L-serine dehydratase: DM194_20865; threonine dehydratase: DM194_16720, DM194_24435.
  Formylmethanofuran => Formate. Formylmethanofuran + H2O <=> Formate + Methanofuran (R08060, EC 1.2.7.12). Catalysed by formylmethanofuran dehydrogenase subunit A: DM194_17100; formylmethanofuran dehydrogenase subunit B: DM194_17095; formylmethanofuran dehydrogenase subunit C: DM194_17110.
  Formate => CO2. Formate + NAD+ <=> H+ + CO2 + NADH (R00519, EC 1.17.1.9). Catalysed by formate dehydrogenase major subunit: DM194_02360, DM194_15425, DM194_17215, DM194_22745; formate dehydrogenase iron-sulfur subunit: DM194_02365, fdxH (DM194_14320), DM194_15430, DM194_22740; formate dehydrogenase subunit delta: DM194_15415; formate dehydrogenase subunit gamma: DM194_02375, DM194_14315, DM194_15435, DM194_22735; formate dehydrogenase beta subunit: DM194_17220.
  5,10-Methylenetetrahydromethanopterin => 5,10-Methenyltetrahydromethanopterin. 5,10-Methylenetetrahydromethanopterin + NADP+ <=> 5,10-Methenyltetrahydromethanopterin + NADPH (R08059, EC 1.5.1.-). Catalysed by methylene-tetrahydromethanopterin dehydrogenase: DM194_17085.
  Formaldehyde => Formate. S-Formylglutathione + H2O <=> Formate + Glutathione (R00527, EC 3.1.2.12). Catalysed by S-formylglutathione hydrolase: fghA (DM194_19410).
  Formaldehyde => Formate. S-(Hydroxymethyl)glutathione + NAD+ <=> S-Formylglutathione + NADH + H+ (R06983, EC 1.1.1.284). Catalysed by S-(hydroxymethyl)glutathione dehydrogenase / alcohol dehydrogenase: DM194_19405.
  Formaldehyde => 5,10-Methylenetetrahydromethanopterin. 5,6,7,8-Tetrahydromethanopterin + Formaldehyde <=> 5,10-Methylenetetrahydromethanopterin + H2O (R08058, EC 4.2.1.147). Catalysed by 5,6,7,8-tetrahydromethanopterin hydro-lyase: fae (DM194_17130).

Modules complete in this genome:
  Serine biosynthesis, glycerate-3P => serine (M00020)
  Cysteine biosynthesis, serine => cysteine (M00021)
  Citrate cycle, first carbon oxidation, oxaloacetate => 2-oxoglutarate (M00010)
  Citrate cycle, second carbon oxidation, 2-oxoglutarate => oxaloacetate (M00011)
  Glyoxylate cycle (M00012)
  Glycolysis, core module involving three-carbon compounds (M00002)
  PRPP biosynthesis, ribose-5P => PRPP (M00005)
  Glycolysis (Embden-Meyerhof pathway), glucose => pyruvate (M00001)
  Pentose phosphate pathway, non-oxidative phase, fructose-6P => ribose-5P (M00007)
  Citrate cycle (TCA cycle, Krebs cycle) (M00009)
  Propanoyl-CoA metabolism, propanoyl-CoA => succinyl-CoA (M00741)
  Glycine cleavage system (M00621)
  Phosphate acetyltransferase-acetate kinase pathway, acetyl-CoA => acetate (M00579)
  CAM (Crassulacean acid metabolism), dark (M00168)
  Pyruvate oxidation, pyruvate => acetyl-CoA (M00307)
  CAM (Crassulacean acid metabolism), light (M00169)
